A KEGG organism pathway
Organism: Serratia sp. MYb239 (Prokaryotes > Bacteria > Enterobacteria > Serratia)
Genes are placed on KEGG's reference pathway by orthology. The organism may not use every step.

Reactions
L-Aspartate => L-Asparagine. ATP + L-Aspartate + Ammonia <=> AMP + Diphosphate + L-Asparagine (R00483, EC 6.3.1.1). Catalysed by aspartate--ammonia ligase: CLM71_23550.
L-Asparagine => L-Aspartate. L-Asparagine + H2O <=> L-Aspartate + Ammonia (R00485, EC 3.5.1.1). Catalysed by L-asparaginase: CLM71_07835, CLM71_12845; L-asparaginase / beta-aspartyl-peptidase: CLM71_07110.
3-Cyano-L-alanine => gamma-Glutamyl-beta-cyanoalanine. 3-Cyano-L-alanine + L-Glutamate <=> gamma-Glutamyl-beta-cyanoalanine + H2O (R03970, EC 2.3.2.2). Catalysed by gamma-glutamyltranspeptidase / glutathione hydrolase: ggt (CLM71_04755), ggt (CLM71_11575).
3-Aminopropiononitrile => gamma-Glutamyl-beta-aminopropiononitrile. 3-Aminopropiononitrile + L-Glutamate <=> gamma-Glutamyl-beta-aminopropiononitrile + H2O (R03971, EC 2.3.2.2). Catalysed by gamma-glutamyltranspeptidase / glutathione hydrolase: ggt.
Dhurrin => (S)-4-Hydroxymandelonitrile. Dhurrin + H2O <=> (S)-4-Hydroxymandelonitrile + beta-D-Glucose (R10035, EC 3.2.1.21). Catalysed by beta-glucosidase: CLM71_06320.
Glycine <=> L-Serine. 5,10-Methylenetetrahydrofolate + Glycine + H2O <=> Tetrahydrofolate + L-Serine (R00945, EC 2.1.2.1). Catalysed by glycine hydroxymethyltransferase: glyA (CLM71_16115), CLM71_17905.
Prunasin => Mandelonitrile. Prunasin + H2O <=> Mandelonitrile + D-Glucose (R02558, EC 3.2.1.21). Catalysed by beta-glucosidase: CLM71_06320.
Amygdalin => Prunasin. Prunasin + D-Glucose <=> Amygdalin + H2O (R02985, EC 3.2.1.21). Catalysed by beta-glucosidase: CLM71_06320.
Lotaustralin => (2R)-2-Hydroxy-2-methylbutanenitrile. Lotaustralin + H2O <=> (2R)-2-Hydroxy-2-methylbutanenitrile + beta-D-Glucose (R10039, EC 3.2.1.21). Catalysed by beta-glucosidase: CLM71_06320.
Linamarin => Acetone cyanohydrin. Linamarin + H2O <=> Acetone cyanohydrin + beta-D-Glucose (R10040, EC 3.2.1.21). Catalysed by beta-glucosidase: CLM71_06320.

Compounds on the reference map, across all species
Ammonia; Glycine; L-Aspartate; L-Serine; L-Phenylalanine; L-Tyrosine; L-Cysteine; L-Asparagine; L-Valine; Glutamate; L-Isoleucine; Formamide; Mandelonitrile; Prunasin; Hydrogen cyanide; Alanine; Linamarin; 3-Cyano-L-alanine; Acetone cyanohydrin; N-Hydroxy-L-tyrosine; (E)-2-Methylpropanal oxime; (S)-4-Hydroxymandelonitrile; (E)-4-Hydroxyphenylacetaldoxime; Dhurrin; 3-Aminopropiononitrile; gamma-Glutamyl-beta-cyanoalanine; alpha-Aminopropiononitrile; gamma-Amino-gamma-cyanobutanoate; gamma-Glutamyl-beta-aminopropiononitrile; Amygdalin; Lotaustralin; N,N-Dihydroxy-L-tyrosine; Phenylacetonitrile; (Z)-Phenylacetaldehyde oxime; (2R)-2-Hydroxy-2-methylbutanenitrile; (E)-2-Methylbutanal oxime; N-Hydroxy-L-phenylalanine; (E)-Phenylacetaldoxime; N,N-Dihydroxy-L-phenylalanine; N-Hydroxy-L-isoleucine; N,N-Dihydroxy-L-isoleucine; (Z)-2-Methylbutanal oxime; N-Hydroxy-L-valine; N,N-Dihydroxy-L-valine; (Z)-2-Methylpropanal oxime

This pathway is Cyanoamino acid metabolism - Serratia sp. MYb239.
KEGG pathway serm00460
Class: Metabolism > Metabolism of other amino acids

Related pathways
Alanine, aspartate and glutamate metabolism; Glycine, serine and threonine metabolism; Cysteine and methionine metabolism; Valine, leucine and isoleucine biosynthesis; Tyrosine metabolism; Phenylalanine metabolism; beta-Alanine metabolism; Selenocompound metabolism; D-Amino acid metabolism; Glutathione metabolism; Nitrogen metabolism
